Nucleotide sugar metabolism in Pseudomonas aeruginosa ATCC 14886
Subsystem of AGORA2 Pseudomonas aeruginosa ATCC 14886, a genome-scale metabolic model of Pseudomonas aeruginosa ATCC 14886, version 2.01. It holds 3 reactions and 6 genes.
Reactions are grouped by the subsystem they have in other AGORA2 strains.

- D-Glucose 1-phosphate + GTP + H+ => GDP-glucose + Diphosphate in the cytoplasm. GTP:alpha-D-glucose-1-phosphate guanylyltransferase, encoded by PABE171_RS12805 or WP_003091155.1.
- dTTP + D-Glucose 1-phosphate + H+ => dTDP-glucose(2-) + Diphosphate in the cytoplasm. Glucose-1-Phosphate Thymidylyltransferase (EC 2.7.7.24), encoded by WP_003105518.1 or PABE171_RS28725.
- dTDP-glucose(2-) => dTDP-4-dehydro-6-deoxy-alpha-D-glucose(2-) + H2O in the cytoplasm. DTDPglucose 4, 6-Dehydratase (EC 4.2.1.46), encoded by WP_003096179.1 or PABE171_RS28715.

Genes: PABE171_RS12805, WP_003091155.1, WP_003105518.1, PABE171_RS28725, WP_003096179.1, PABE171_RS28715